One carbon pool by folate - Bacillus spizizenii TU-B-10
KEGG pathway bst00670
Organism: Bacillus spizizenii TU-B-10 (Prokaryotes > Bacteria > Bacilli > Bacillus)
Projected from a reference pathway through KEGG orthologs, so not all of it need apply to this organism.
Class: Metabolism > Metabolism of cofactors and vitamins

[Betaine biosynthesis, choline => betaine (module M00555, complete in this genome)]
Step 1: Choline => Betaine aldehyde. Choline + NAD+ <=> Betaine aldehyde + NADH + H+ (R08557, EC 1.1.1.1). Catalysed by choline dehydrogenase: GYO_3383. Alternatively: Choline + NADP+ <=> Betaine aldehyde + NADPH + H+ (R08558, EC 1.1.1.1). Catalysed by choline dehydrogenase: GYO_3383.
Step 2: Betaine aldehyde => Betaine. Betaine aldehyde + NAD+ + H2O <=> Betaine + NADH + 2 H+ (R02565, EC 1.2.1.8). Catalysed by betaine-aldehyde dehydrogenase: betB (GYO_3384). Alternatively: Betaine aldehyde + NADP+ + H2O <=> Betaine + NADPH + 2 H+ (R02566, EC 1.2.1.8). Catalysed by betaine-aldehyde dehydrogenase: betB.

[C1-unit interconversion, prokaryotes (module M00140, partly present)]
Step 1: Tetrahydrofolate <=> 5,10-Methylenetetrahydrofolate. 5,10-Methylenetetrahydrofolate + Glycine + H2O <=> Tetrahydrofolate + L-Serine (R00945, EC 2.1.2.1). Catalysed by glycine hydroxymethyltransferase: GYO_4065.
Step 2: 5,10-Methylenetetrahydrofolate <=> 5,10-Methenyltetrahydrofolate. 5,10-Methylenetetrahydrofolate + NADP+ <=> 5,10-Methenyltetrahydrofolate + NADPH (R01220, EC 1.5.1.5). Catalysed by methylenetetrahydrofolate dehydrogenase (NADP+) / methenyltetrahydrofolate cyclohydrolase: GYO_2691.
Step 3: 5,10-Methenyltetrahydrofolate <=> 10-Formyltetrahydrofolate. 5,10-Methenyltetrahydrofolate + H2O <=> 10-Formyltetrahydrofolate + H+ (R01655, EC 3.5.4.9). Catalysed by methylenetetrahydrofolate dehydrogenase (NADP+) / methenyltetrahydrofolate cyclohydrolase: GYO_2691.
Step 4: 10-Formyltetrahydrofolate <=> Tetrahydrofolate. Reaction R00943. No gene is listed for this step.

[Further reactions]
- L-Cystathionine => L-Cysteine. L-Cystathionine + H2O <=> L-Cysteine + Ammonia + 2-Oxobutanoate (R01001, EC 4.4.1.1). Catalysed by cystathionine gamma-lyase / homocysteine desulfhydrase: yrhB (GYO_2965).
- L-Methionine => S-Adenosyl-L-methionine. Orthophosphate + Diphosphate + S-Adenosyl-L-methionine <=> ATP + L-Methionine + H2O (R00177, EC 2.5.1.6). Catalysed by S-adenosylmethionine synthetase: metK (GYO_3307).
- Tetrahydrofolate <=> 5,10-Methylenetetrahydrofolate. [Protein]-S8-aminomethyldihydrolipoyllysine + Tetrahydrofolate <=> Dihydrolipoylprotein + 5,10-Methylenetetrahydrofolate + Ammonia (R04125, EC 2.1.2.10). Catalysed by glycine cleavage system T protein (aminomethyltransferase): gcvT (GYO_2717).
- 5,10-Methylenetetrahydrofolate <=> Dihydrofolate. dUMP + 5,10-Methylenetetrahydrofolate <=> Dihydrofolate + dTMP (R02101, EC 2.1.1.45). Catalysed by thymidylate synthase: GYO_2128, GYO_2405.
- Dihydrofolate <=> Tetrahydrofolate. Tetrahydrofolate + NAD+ <=> Dihydrofolate + NADH + H+ (R00936, EC 1.5.1.3). Catalysed by dihydrofolate reductase: GYO_2404.
- Dihydrofolate <=> Tetrahydrofolate. Tetrahydrofolate + NADP+ <=> Dihydrofolate + NADPH + H+ (R00939, EC 1.5.1.3). Catalysed by dihydrofolate reductase: GYO_2404.
- 5,10-Methenyltetrahydrofolate => Folinic acid. Folinic acid <=> 5,10-Methenyltetrahydrofolate + H2O (R02300, EC 2.1.2.10). Catalysed by glycine cleavage system T protein (aminomethyltransferase): gcvT.
- Folinic acid => 5,10-Methenyltetrahydrofolate. ATP + Folinic acid + H+ <=> ADP + Orthophosphate + 5,10-Methenyltetrahydrofolate (R02301, EC 6.3.3.2). Catalysed by 5-formyltetrahydrofolate cyclo-ligase: GYO_2755.
- 5,10-Methenyltetrahydrofolate => Tetrahydrofolate. 5'-Phosphoribosylglycinamide + 5,10-Methenyltetrahydrofolate + H2O <=> 5'-Phosphoribosyl-N-formylglycinamide + Tetrahydrofolate (R04326, EC 2.1.2.2). Catalysed by phosphoribosylglycinamide formyltransferase 1: purN (GYO_0911).
- 10-Formyltetrahydrofolate => Tetrahydrofolate. 10-Formyltetrahydrofolate + H2O <=> Formate + Tetrahydrofolate (R00944, EC 3.5.1.10). Catalysed by formyltetrahydrofolate deformylase: purU (GYO_1630).
- 10-Formyltetrahydrofolate <=> Tetrahydrofolate. 10-Formyltetrahydrofolate + 5'-Phosphoribosylglycinamide <=> Tetrahydrofolate + 5'-Phosphoribosyl-N-formylglycinamide (R04325, EC 2.1.2.2). Catalysed by phosphoribosylglycinamide formyltransferase 1: purN.
- 10-Formyltetrahydrofolate <=> Tetrahydrofolate. 10-Formyltetrahydrofolate + 1-(5'-Phosphoribosyl)-5-amino-4-imidazolecarboxamide <=> Tetrahydrofolate + 1-(5'-Phosphoribosyl)-5-formamido-4-imidazolecarboxamide (R04560, EC 2.1.2.3). Catalysed by phosphoribosylaminoimidazolecarboxamide formyltransferase / IMP cyclohydrolase: purH (GYO_0912).
- L-Homocysteine => L-Methionine. S-Methyl-L-methionine + L-Homocysteine <=> 2 L-Methionine (R11063, EC 2.1.1.10). Catalysed by homocysteine S-methyltransferase: mmuM (GYO_0439).
- Folate => Tetrahydrofolate. Tetrahydrofolate + 2 NAD+ <=> Folate + 2 NADH + 2 H+ (R00937, EC 1.5.1.3). Catalysed by dihydrofolate reductase: GYO_2404.
- Folate => Tetrahydrofolate. Tetrahydrofolate + 2 NADP+ <=> Folate + 2 NADPH + 2 H+ (R00940, EC 1.5.1.3). Catalysed by dihydrofolate reductase: GYO_2404.
- Folate <=> Dihydrofolate. Dihydrofolate + NAD+ <=> Folate + NADH + H+ (R02235, EC 1.5.1.3). Catalysed by dihydrofolate reductase: GYO_2404.
- Folate <=> Dihydrofolate. Dihydrofolate + NADP+ <=> Folate + NADPH + H+ (R02236, EC 1.5.1.3). Catalysed by dihydrofolate reductase: GYO_2404.

[Other genes on the map]
- GYO_2716: glycine cleavage system P-protein [K00282; EC 1.4.4.2]
- GYO_2715: glycine cleavage system P-protein [K00283; EC 1.4.4.2]
- GYO_1078: dihydrolipoamide dehydrogenase [K00382; EC 1.8.1.4]
- GYO_1800: dihydrolipoamide dehydrogenase [K00382; EC 1.8.1.4]
- GYO_2651: dihydrolipoamide dehydrogenase [K00382; EC 1.8.1.4]
- gcvH (GYO_3582): glycine cleavage system H protein [K02437]

[Modules complete in this genome]
- Tetrahydrofolate biosynthesis, GTP => THF (M00126)
- Betaine biosynthesis, choline => betaine (M00555)
- Glycine cleavage system (M00621)
